One subsystem of GCA_000156175.1 (dienerlab/2026_strain_course), a genome-scale metabolic model of an organism or community that the file does not name: 15 reactions and 1 gene.

1. ATP:2'-deoxy-5-hydroxymethylcytidine-5'-diphosphate phosphotransferase, EC 2.7.4.6
   ATP + 2'-Deoxy-5-hydroxymethylcytidine-5'-diphosphate <-> ADP + 2'-Deoxy-5-hydroxymethylcytidine-5'-triphosphate  (cytosol)
   KEGG R00139; MetaNetX MNXR106405

2. ATP:UDP phosphotransferase, EC 2.7.4.6
   ATP + UDP <-> ADP + UTP  (cytosol)
   KEGG R00156; MetaNetX MNXR101935

3. ATP:UMP phosphotransferase, EC 2.7.4.22, 2.7.4.14
   H+ + ATP + UMP <-> ADP + UDP  (cytosol)
   Genes: GG692710_1_438
   KEGG R00158; MetaNetX MNXR105118

4. ATP:GDP phosphotransferase, EC 2.7.4.6
   ATP + GDP <-> ADP + GTP  (cytosol)
   KEGG R00330; MetaNetX MNXR96119

5. ATP:nucleoside-diphosphate phosphotransferase, EC 2.7.4.6
   ATP + NDP <-> ADP + NTP  (cytosol)
   KEGG R00331; MetaNetX MNXR106478

6. ATP:CMP phosphotransferase, EC 2.7.4.22, 2.7.4.14
   H+ + ATP + CMP -> ADP + CDP  (cytosol)
   Genes: GG692710_1_438
   KEGG R00512; MetaNetX MNXR97047

7. ATP:CDP phosphotransferase, EC 2.7.4.6
   ATP + CDP <-> ADP + CTP  (cytosol)
   KEGG R00570; MetaNetX MNXR101936

8. ATP:IDP phosphotransferase, EC 2.7.4.6
   ATP + IDP <-> ADP + ITP  (cytosol)
   KEGG R00722; MetaNetX MNXR101941

9. ATP:dADP phosphotransferase, EC 2.7.4.6
   ATP + dADP <-> ADP + dATP  (cytosol)
   KEGG R01137; MetaNetX MNXR101940

10. ATP:dCMP phosphotransferase, EC 2.7.4.22, 2.7.4.14
   H+ + ATP + dCMP <-> ADP + dCDP  (cytosol)
   Genes: GG692710_1_438
   KEGG R01665; MetaNetX MNXR97053

11. ATP:dCDP phosphotransferase, EC 2.7.4.6
   ATP + dCDP <-> ADP + dCTP  (cytosol)
   KEGG R02326; MetaNetX MNXR101939

12. ATP:dGDP phosphotransferase, EC 2.7.4.6
   ATP + dGDP <-> ADP + dGTP  (cytosol)
   KEGG R01857; MetaNetX MNXR96118

13. ATP:dTDP phosphotransferase, EC 2.7.4.6
   ATP + dTDP <-> ADP + TTP  (cytosol)
   KEGG R02093; MetaNetX MNXR101937

14. ATP:dUDP phosphotransferase, EC 2.7.4.6
   ATP + dUDP <-> ADP + dUTP  (cytosol)
   KEGG R02331; MetaNetX MNXR101938

15. ATP:dIDP phosphotransferase, EC 2.7.4.6
   ATP + dIDP <-> ADP + dITP  (cytosol)
   KEGG R03530; MetaNetX MNXR101934

Subsystem: pyrimidine deoxyribonucleotide phosphorylation